One subsystem of AGORA2 Streptococcus pneumoniae 2082170, a genome-scale metabolic model of Streptococcus pneumoniae 2082170, version 2.01: 7 reactions and 6 genes.

- 5-amino-1-(5-phospho-D-ribosyl)imidazole-4-carboxylate + H+ → 5-amino-1-(5-phospho-D-ribosyl)imidazole + CO2 in the cytosol. 5aizc decarboxylase (EC 4.1.1.21), encoded by (AMCSP18_RS04395 and AMCSP18_RS04400) or AMCSP18_RS04400 or AMCSP18_RS04395.
- 2-deoxyadenosine + phosphate ⇌ 2-Deoxy-D-ribose 1-phosphate + Adenine in the cytosol. Purine-Nucleoside Phosphorylase (Deoxyadenosine) (EC 2.4.2.1), encoded by AMCSP18_RS08330 or AMCSP18_RS08315.
- Deoxyguanosine + phosphate ⇌ 2-Deoxy-D-ribose 1-phosphate + Guanine in the cytosol. Purine-Nucleoside Phosphorylase (Deoxyguanosine) (EC 2.4.2.1, 2.4.2.4), encoded by AMCSP18_RS08330 or AMCSP18_RS08315.
- Deoxyinosine + phosphate ⇌ 2-Deoxy-D-ribose 1-phosphate + Hypoxanthine in the cytosol. Purine-Nucleoside Phosphorylase (Deoxyinosine) (EC 2.4.2.1, 2.4.2.4), encoded by AMCSP18_RS08315 or AMCSP18_RS08330.
- Inosine + phosphate ⇌ Hypoxanthine + alpha-D-Ribose 1-phosphate in the cytosol. Purine-Nucleoside Phosphorylase (Inosine) (EC 2.4.2.1, 2.4.2.15), encoded by AMCSP18_RS08330 or AMCSP18_RS08315.
- Guanosine + phosphate ⇌ Guanine + alpha-D-Ribose 1-phosphate in the cytosol. Purine-Nucleoside Phosphorylase (Guanosine) (EC 2.4.2.1, 2.4.2.15), encoded by AMCSP18_RS08315 or AMCSP18_RS08330.
- 5-Phospho-alpha-D-ribose 1-diphosphate + Xanthine → Diphosphate + Xanthosine 5-phosphate in the cytosol. xanthine phosphoribosyltransferase (EC 2.4.2.22, 2.4.2.8), encoded by AMCSP18_RS05305 or AMCSP18_RS13230.

Subsystem: Purine catabolism